One subsystem of B_wexlerae (DriesClose/Validation-PaRMMoSaHN), a genome-scale metabolic model of an organism or community that the file does not name: 19 reactions and 6 genes.

reaction | equation | compartment | EC | gene rule | PMID
(S)-malate hydro-lyase (fumarate-forming) | L-Malate ⇌ H2O + Fumarate | cytosol | 4.2.1.2 | KMAKEL_05965 | -
fumarate reductase | Fumarate + Menaquinol 8 → Succinate + Menaquinone 8 | cytosol | 1.3.5.1 | (KMAKEL_05360 or KMAKEL_16890) and KMAKEL_10790 | -
Succinate:CoA ligase (ADP-forming) | ATP + CoA + Succinate ⇌ Phosphate + ADP + Succinyl-CoA | cytosol | 6.2.1.5 | - | -
fumarate reductase complex (i.e. FRD, involved in anaerobic respiration, repressed in aerobic respiration) | Succinate + Ubiquinone-8 → Fumarate + Ubiquinol-8 | cytosol | 1.3.5.1 | KMAKEL_05360 or KMAKEL_16890 | -
fumarate reductase | Fumarate + 2-Demethylmenaquinol 8 → Succinate + 2-Demethylmenaquinone 8 | cytosol | 1.3.5.1 | (KMAKEL_05360 or KMAKEL_16890) and KMAKEL_10790 | -
Succinic dehydrogenase | Succinate + Ubiquinone-6 → Fumarate + Ubiquinol-6 | cytosol | 1.3.5.1 | KMAKEL_05360 or KMAKEL_16890 | -
succinate dehydrogenase (menaquinol 7:0 proton) | Fumarate [cytosol] + mql7 [extracellular space] ⇌ Succinate [cytosol] + Menaquinone 7 [extracellular space] | several | 1.3.5.1 | (KMAKEL_05360 or KMAKEL_16890) and KMAKEL_10790 | -
succinate dehydrogenase (methylmenaquinol 7: 0proton) | Fumarate [cytosol] + methymenaquinol 7 [extracellular space] → Succinate [cytosol] + methylmenaquinone 7 [extracellular space] | several | 1.3.5.1 | (KMAKEL_05360 or KMAKEL_16890) and KMAKEL_10790 | -
citrate hydroxymutase | Citrate ⇌ Isocitrate | cytosol | 4.2.1.3, 4.2.1.4 | KMAKEL_11535 | -
isocitrate hydro-lyase (cis-aconitate-forming) | Isocitrate ⇌ H2O + cis-Aconitate | cytosol | 4.2.1.3, 4.2.1.4 | KMAKEL_11535 | -
citrate hydro-lyase (cis-aconitate-forming) | Citrate ⇌ H2O + cis-Aconitate | cytosol | 4.2.1.3, 4.2.1.4 | KMAKEL_11535 | -
isocitrate hydro-lyase (cis-aconitate-forming) | D-threo-Isocitric acid ⇌ H2O + cis-Aconitate | cytosol | 4.2.1.3, 4.2.1.4 | KMAKEL_11535 | -
isocitrate hydro-lyase (cis-aconitate-forming) | D-erythro-Isocitric acid ⇌ H2O + cis-Aconitate | cytosol | 4.2.1.3, 4.2.1.4 | KMAKEL_11535 | -
Itaconate:CoA ligase (ADP-forming) | H+ + ATP + CoA + Itaconate ⇌ Phosphate + ADP + Itaconyl-CoA | cytosol | 6.2.1.5 | - | -
citrate hydroxymutase | Citrate ⇌ D-threo-Isocitric acid | cytosol | 4.2.1.3, 4.2.1.4 | KMAKEL_11535 | -
citrate hydroxymutase | Citrate ⇌ D-erythro-Isocitric acid | cytosol | 4.2.1.3, 4.2.1.4 | KMAKEL_11535 | -
pyruvate ferredoxin oxidoreductase | H+ + CO2 + Acetyl-CoA + 2 Reducedferredoxin ⇌ Pyruvate + CoA + 2 Oxidizedferredoxin | cytosol | 1.2.7.1, 1.2.7.2 | - | -
PDH2 | 2 H+ + Pyruvate + FMN + CoA → CO2 + Acetyl-CoA + FMNH2 | cytosol | 1.2.7.1, 1.2.7.2 | - | -
2-oxobutanoate:ferredoxin 2-oxidoreductase (CoA-propionylating) | CoA + 2-Oxobutyrate + 2 Oxidizedferredoxin → H+ + CO2 + Propionyl-CoA + 2 Reducedferredoxin | cytosol | 1.2.7.1, 1.2.7.2 | KMAKEL_18900 | -

Subsystem: reductive TCA cycle II